AGORA 1.03 Aeromonas caviae Ae398: Alanine and aspartate metabolism
Organism: Aeromonas caviae Ae398
13 reactions and 23 genes.

1. Alanine dehydrogenase (EC 1.4.1.1) (ALAD_R)
   L-alanine + H2O + NAD+ ⇌ H+ + NADH + Ammonium + pyruvate  (cytosol)
   Genes: g.3542.peg.1739

2. ala-L[c]:3-oxopropanoate aminotransferase (L_ALAOPAT)
   2-methyl-3-oxopropanoate + L-alanine ⇌ (S)-3-aminoisobutyric acid + pyruvate  (cytosol)
   Genes: g.3542.peg.3545 or g.3542.peg.1311

3. Alanine Racemase (ALAR), EC 5.1.1.1
   L-alanine ⇌ D-alanine  (cytosol)
   Genes: 878320.4.peg.1058 or 878320.4.peg.2206

4. D-alanine--D-alanine ligase (EC 6.3.2.4) (ALAALA)
   2 D-alanine + ATP → ADP + D-Alanyl-D-alanine + H+ + phosphate  (cytosol)
   Genes: unknown gene

5. D-Amino acid dehydrogenase (DAAD), EC 1.4.99.1
   D-alanine + FAD + H2O → FADH2 + Ammonium + pyruvate  (cytosol)
   Genes: g.3542.peg.1072

6. N-Acetyl-L-Aspartate Amidohydrolase (NACASPAH), EC 3.5.1.14, 3.5.1.15
   N-acetyl-L-aspartate(2-) + H2O → acetate + L-aspartate(1-)  (cytosol)
   Genes: g.3542.peg.3395

7. argininosuccinate synthase, reversible (ARGSSr)
   L-aspartate(1-) + ATP + L-citrulline ⇌ AMP + N(omega)-(L-Arginino)succinate + H+ + Diphosphate  (cytosol)
   Genes: 878320.4.peg.3569

8. Argininosuccinate Lyase (ARGSL), EC 4.3.2.1
   N(omega)-(L-Arginino)succinate ⇌ L-argininium(1+) + Fumarate  (cytosol)
   Genes: 878320.4.peg.3568

9. Asparagine Synthase (Glutamine-Hydrolysing) (ASNS1), EC 6.3.5.4
   L-aspartate(1-) + ATP + L-glutamine + H2O → AMP + L-asparagine + L-glutamate(1-) + H+ + Diphosphate  (cytosol)
   Genes: 878320.4.peg.2960

10. L-Asparagine Amidohydrolase / Cyanoamino Acid Metabolism / Nitrogen Metabolism Ec:3.5.1.1 Ec:3.5.1.38 (r0127)
   L-asparagine + H2O → L-aspartate(1-) + Ammonium  (cytosol)
   Genes: 878320.4.peg.3277 or 878320.4.peg.3670

11. asparagine synthetase (ASNS2), EC 6.3.1.1, 6.3.5.4
   L-aspartate(1-) + ATP + Ammonium → AMP + L-asparagine + H+ + Diphosphate  (cytosol)
   Genes: 878320.4.peg.3879

12. L-aspartase (ASPT), EC 4.3.1.1
   L-aspartate(1-) → Fumarate + Ammonium  (cytosol)
   Genes: 878320.4.peg.1395 or 878320.4.peg.2170 or 878320.4.peg.3586 or 878320.4.peg.600

13. Aspartate Transaminase (ASPTA), EC 2.6.1.1
   2-Oxoglutarate + L-aspartate(1-) ⇌ L-glutamate(1-) + Oxaloacetate  (cytosol)
   Genes: 878320.4.peg.1836 or 878320.4.peg.2016 or 878320.4.peg.2281 or 878320.4.peg.3082 or 878320.4.peg.3580 or 878320.4.peg.689